One subsystem of Model Exported from COBRA Toolbox (Porthmeus/MeMoMe), a genome-scale metabolic model of an organism or community that the file does not name: 11 reactions.

1. 13-methyl-tetra-decanoyl-ACP:[acyl-carrier-protein] transferase, EC 2.3.1.0
   CoA + 13-methyl-tetra-decanoyl-ACP ⇌ ACP + fa3coa  (cytosol)

2. 2-methylpropionyl-CoA:[acyl-carrier-protein] transferase, EC 2.3.1.0
   ACP + Isobutyryl-CoA ⇌ CoA + isobutyryl-ACP  (cytosol)

3. 14-methyl-hexa-decanoyl-ACP:[acyl-carrier-protein] transferase, EC 2.3.1.0
   CoA + 14-methyl-hexa-decanoyl-ACP ⇌ fa12coa + ACP  (cytosol)

4. stearyl-ACP:[acyl-carrier-protein] transferase, EC 2.3.1.3
   CoA + Octodecanoyl-ACP ⇌ ACP + strcoa  (cytosol)

5. 3-methylbutanoyl-CoA:[acyl-carrier-protein] transferase, EC 2.3.1.0
   ACP + Isovaleryl-CoA ⇌ CoA + isovaleryl-ACP  (cytosol)

6. 14-methyl-pentadecanoyl-ACP:[acyl-carrier-protein] transferase, EC 2.3.1.0
   CoA + 14-methyl-pentadecanoyl-ACP ⇌ ACP + fa6coa  (cytosol)

7. 12-methyl-tridecanoyl-ACP:[acyl-carrier-protein] transferase, EC 2.3.1.0
   CoA + 12-methyl-tridecanoyl-ACP ⇌ ACP + fa1coa  (cytosol)

8. 12-methyl-tetra-decanoyl-ACP:[acyl-carrier-protein] transferase, EC 2.3.1.0
   CoA + 12-methyl-tetra-decanoyl-ACP ⇌ ACP + fa4coa  (cytosol)

9. 2-methylbutanoyl-CoA:[acyl-carrier-protein] transferase, EC 2.3.1.0
   ACP + 2-Methylbutyryl-CoA ⇌ CoA + 2-methylbutyryl-ACP  (cytosol)

10. tetradecanoyl-ACP:[acyl-carrier-protein] transferase
   CoA + Myristoyl-ACP ⇌ ACP + Myristoyl-CoA  (cytosol)

11. 15-methyl-hexa-decanoyl-ACP:[acyl-carrier-protein] transferase, EC 2.3.1.0
   CoA + 15-methyl-hexa-decanoyl-ACP ⇌ ACP + fa11coa  (cytosol)

Subsystem: (80) acylglycerol biosyntheis: t